One subsystem of iCN718 strain model 980514.3, a genome-scale metabolic model of Acinetobacter baumannii strain 980514.3: 12 reactions and 10 genes.

reaction | equation | compartment | EC | gene rule | PMID
L-Cystine Lysteine-lyase (deaminating) | L Cystine C6H12N2O4S2 + H2O → Ammonium + Pyruvate + Thiocysteine | cytosol | 4.4.1.1, 4.4.1.8, 4.4.1. | ABAYE0405 | -
D-cysteine desulfhydrase | D-Cysteine + H2O ⇌ Hydrogen sulfide + Ammonium + Pyruvate | cytosol | 4.4.1.15 | ABAYE3037 | -
Cysteine synthase | O-Acetyl-L-serine + Hydrogen sulfide → Acetate + L-Cysteine + H+ | cytosol | 2.5.1.47, 2.5.1.65 | ABAYE3184 or ABAYE3696 | -
ASPA1 | L-Cysteate + 2-Oxoglutarate ⇌ Acetate + L-Glutamate | cytosol | - | ABAYE0951 | -
Cysteine transaminase | L-Glutamate + Mercaptopyruvate → 2-Oxoglutarate + L-Cysteine | cytosol | 2.6.1.1, 2.6.1.3 | ABAYE0951 | -
ASPA2 | 3-Sulfino-L-alanine + 2-Oxoglutarate → 3-Sulfinopyruvate + L-Glutamate | cytosol | - | ABAYE0951 | -
Cysteine Desulfhydrase | L-Cysteine + H2O → Hydrogen sulfide + Ammonium + Pyruvate | cytosol | 4.4.1.1, 4.4.1.28, 4.4.1.8 | ABAYE0405 | -
Cysteinyl-tRNA synthetase | ATP C10H12N5O13P3 + L-Cysteine + TRNA(Cys) → AMP C10H12N5O7P + L-Cysteinyl-tRNA(Cys) + Diphosphate | cytosol | 6.1.1.15, 6.1.1.16 | ABAYE2493 | -
Serine O-acetyltransferase | Acetyl-CoA + L-Serine ⇌ O-Acetyl-L-serine + CoA | cytosol | 2.3.1.30 | ABAYE2191 or ABAYE2248 | -
O-acetyl-L-serine sulfhydrylase | O-Acetyl-L-serine + Thiosulfate → Acetate + S-Sulfo-L-cysteine | cytosol | 2.5.1.47 | ABAYE3184 or ABAYE3696 | -
Cysteine synthase  Thiosulfate | O-Acetyl-L-serine + Reduced thioredoxin + Thiosulfate → Acetate + L-Cysteine + H+ + Sulfite + Oxidized thioredoxin | cytosol | 2.5.1.47, 2.5.1.49, 4.2.99.8 | ABAYE3184 or ABAYE3696 or ABAYE0264 | -
L-Serine hydro-lyase | L-Serine → 2-Aminoacrylate + H2O | cytosol | 4.3.1.17 | ABAYE2377 | -

Subsystem: Cysteine metabolism